Terpenoid backbone biosynthesis in Thermosynechococcus vestitus BP-1
Subsystem of KBase model GCF_000011345.1, a genome-scale metabolic model of Thermosynechococcus vestitus BP-1. It holds 13 reactions and 9 genes.
The model file names no subsystems; reactions are grouped by the subsystem or pathway that their identifiers have in BiGG, VMH, KEGG or MetaCyc, so a group may be only a fragment of its pathway.

- NADPH + H+ + 1-Hydroxy-2-methyl-2-butenyl 4-diphosphate -> H2O + NADP + DMAPP in the cytosol. dimethyallyl diphosphate:NADP+ oxidoreductase (EC 1.17.1.2), encoded by tlr1041.
- Isopentenyldiphosphate <-> DMAPP in the cytosol. Isopentenyl-diphosphate delta3-delta2-isomerase (EC 5.3.3.2), encoded by tll1403.
- Isopentenyldiphosphate + DMAPP -> PPi + H+ + Geranyldiphosphate in the cytosol. Dimethylallyl-diphosphate:isopentenyl-diphosphate (EC 2.5.1.1), encoded by tll0020.
- Isopentenyldiphosphate + Geranyldiphosphate -> PPi + H+ + Farnesyldiphosphate in the cytosol. Geranyl-diphosphate:isopentenyl-diphosphate geranyltrans-transferase (EC 2.5.1.10), encoded by tlr1757 or tll0020.
- Isopentenyldiphosphate + Farnesyldiphosphate -> PPi + H+ + Geranylgeranyl diphosphate in the cytosol. trans,trans-Farnesyl-diphosphate:isopentenyl-diphosphate farnesyltranstransferase (EC 2.5.1.29), encoded by tlr1757.
- 8 Isopentenyldiphosphate + Farnesyldiphosphate <-> 8 PPi + 8 H+ + Bactoprenyl diphosphate in the cytosol. Undecaprenyl diphosphate synthase (EC 2.5.1.31), encoded by tlr1763.
- NADP + 2-C-methyl-D-erythritol4-phosphate <-> NADPH + H+ + 1-deoxy-D-xylulose5-phosphate in the cytosol. 1-Deoxy-D-xylulose-5-phosphate isomeroreductase (EC 1.1.1.267), encoded by tlr1040.
- NADH + H+ + 1-Hydroxy-2-methyl-2-butenyl 4-diphosphate -> H2O + NAD + DMAPP in the cytosol. 1-hydroxy-2-methyl-2-(E)-butenyl 4-diphosphate reductase (dmpp) (EC 1.17.1.2), encoded by tlr1041.
- NADH + H+ + 1-Hydroxy-2-methyl-2-butenyl 4-diphosphate -> H2O + NAD + Isopentenyldiphosphate in the cytosol. isopentenyl-diphosphate:NAD+ oxidoreductase (EC 1.17.1.2), encoded by tlr1041.
- CTP + 2-C-methyl-D-erythritol4-phosphate <-> PPi + 4--cytidine5-diphospho-2-C-methyl-D-erythritol in the cytosol. CTP: 2-C-Methyl-D-erythritol 4-phosphate cytidylyltransferase (EC 2.7.7.60), encoded by tlr0605.
- ATP + 4--cytidine5-diphospho-2-C-methyl-D-erythritol <-> ADP + H+ + 2-phospho-4--cytidine5-diphospho-2-C-methyl-D-erythritol in the cytosol. ATP:4-(Cytidine 5'-diphospho)-2-C-methyl-D-erythritol 2-phosphotransferase (EC 2.7.1.148), encoded by tll0500.
- 2-phospho-4--cytidine5-diphospho-2-C-methyl-D-erythritol <-> CMP + 2-C-methyl-D-erythritol2-4-cyclodiphosphate in the cytosol. 2-Phospho-4-(cytidine 5'-diphospho)-2-C-methyl-D-erythritol CMP-lyase (cyclizing) (EC 4.6.1.12), encoded by tlr2035.
- NADPH + H+ + 1-Hydroxy-2-methyl-2-butenyl 4-diphosphate -> H2O + NADP + Isopentenyldiphosphate in the cytosol. isopentenyl-diphosphate:NAD(P)+ oxidoreductase (EC 1.17.1.2), encoded by tlr1041.

Genes: tlr1041, tlr1757, tlr1040, tll1403, tlr2035, tll0500, tlr0605, tll0020, tlr1763